AGORA2 Enterococcus faecalis TX1322: genome-scale metabolic model of Enterococcus faecalis TX1322 (version 2.01)
AGORA2 reconstructs the metabolism of human-associated microbes: drafts from KBase/ModelSEED refined with the DEMETER pipeline (Heinken et al. 2023, PMID 36658342).

The model has 1202 reactions, 1037 metabolites and 879 genes. Metabolites by compartment: cytosol 873, extracellular space 164.

Subsystems (reactions, genes):
- Transport, extracellular: 175, 208
- Exchange/demand reaction: 175, 127
- Glycerophospholipid metabolism: 142, 23
- Fatty acid synthesis: 104, 8
- Nucleotide interconversion: 72, 36
- Cell wall biosynthesis: 48, 28
- Glycolysis/gluconeogenesis: 29, 40
- Pyrimidine synthesis: 23, 21
- Pentose phosphate pathway: 23, 21
- Pyruvate metabolism: 19, 22
- Folate metabolism: 19, 16
- Peptide metabolism: 18, 3
- Valine, leucine, and isoleucine metabolism: 17, 10
- Purine catabolism: 17, 14
- Ubiquinone and other terpenoid-quinone biosynthesis: 15, 11
- Pyrimidine catabolism: 14, 11
- Aminosugar metabolism: 13, 19
- Arginine and proline metabolism: 13, 24
- Methionine and cysteine metabolism: 12, 18
- Glycine, serine, alanine, and threonine metabolism: 12, 9
- CoA synthesis: 11, 12
- Purine synthesis: 11, 13
- Starch and sucrose metabolism: 11, 11
- Phenylalanine metabolism: 11, 15
- Fructose and mannose metabolism: 11, 9
- Reactions with no subsystem: 10, 14
- NAD metabolism: 10, 9
- Lysine metabolism: 9, 8
- Inositol phosphate metabolism: 9, 7
- Galactose metabolism: 9, 15
- Fatty acid oxidation: 9, 6
- Thiamine metabolism: 9, 11
- Alanine and aspartate metabolism: 8, 11
- Glutamate metabolism: 8, 8
- Terpenoid backbone biosynthesis: 8, 6
- Pentose and glucuronate interconversions: 7, 10
- Drug metabolism: 6, 7
- Vitamin B2 metabolism: 6, 5
- Tyrosine metabolism: 5, 7
- Citric acid cycle: 5, 8
- Squalene and cholesterol synthesis: 5, 5
- Butanoate metabolism: 4, 3
- Nucleotide salvage pathway: 4, 3
- Glutathione metabolism: 4, 5
- Cholesterol metabolism: 4, 4
- Plant polysaccharide degradation: 4, 1
- Vitamin B6 metabolism: 3, 4
- Vitamin B12 metabolism: 3, 2
- Glyoxylate and dicarboxylate metabolism: 3, 2
- ROS detoxification: 3, 4
- Benzoate degradation: 2, 3
- Biotin metabolism: 2, 3
- Heme synthesis: 2, 2
- Nucleotide sugar metabolism: 2, 3
- Urea cycle: 2, 2
- Selenoamino acid metabolism: 2, 2
- Unassigned: 2, 5
- Propanoate metabolism: 2, 2
- Bile acid metabolism: 2, 0
- Aminobenzoate degradation: 1, 1
- Methane metabolism: 1, 3
- Tryptophan metabolism: 1, 1
- Ascorbate and aldarate metabolism: 1, 1
- Beta-alanine metabolism: 1, 1
- Heparan sulfate degradation: 1, 1
- tRNA Charging: 1, 1
- Tetrahydrobiopterin metabolism: 1, 1
- Biosynthesis of siderophore group nonribosomal peptides: 1, 2
- Oxidative phosphorylation: 1, 1
- Lipoate metabolism: 1, 3
- Lipopolysaccharide biosynthesis: 1, 1
- Others: 1, 1
- Sulfur metabolism: 1, 2

Biomass reaction biomass525: 0.0078094 acyl carrier protein + 0.092476 Peptidoglycan polymer (n subunits) + 0.50006 L-alanine + 0.0078094 S-Adenosyl-L-methionine + 0.28827 L-arginine + 0.23468 L-asparagine + 0.23468 L-aspartate + 40.1701 ATP + 0.0078094 calcium(2+) + 0.0078094 Chloride + 0.0078094 Coenzyme A + 0.0078094 Co2+ + 0.12988 CTP + 0.0078094 Cu2+ + 0.08898 L-cysteine + 0.011747 dATP + 0.011747 dCTP + 0.011747 dGTP + DNA replication + 0.011747 dTTP + 0.0078094 Flavin adenine dinucleotide oxidized + 0.0078094 Fe2+ + 0.0078094 Fe3+ + 0.25601 L-glutamine + 0.25601 L-glutamate + 0.5958 Glycine + 0.001806 glycerol teichoic acid (n=45), linked, unsubstituted + 0.001806 glycerol teichoic acid (n=45), linked, D-ala substituted + 0.001806 glycerol teichoic acid (n=45), linked, glucose substituted + 0.2091 GTP + 34.7965 Water + 0.092623 L-histidine + 0.28255 L-isoleucine + 0.0078094 potassium + 0.43866 L-leucine + 0.33355 L-lysine + 0.14934 L-methionine + 0.0078094 magnesium + 0.0078094 Mn2+ + 0.0078094 Nicotinamide adenine dinucleotide + 0.0078094 Nicotinamide adenine dinucleotide phosphate + 0.18056 L-phenylalanine + 0.21543 L-proline + Protein biosynthesis + 0.0078094 Pyridoxal 5-phosphate + 0.0078094 Riboflavin + RNA transcription + 0.2097 L-serine + 0.0078094 sulfate + 0.001885 minor teichoic acid (acetylgalactosamine glucose phosphate, n=30) + 0.24665 L-threonine + 0.055157 L-tryptophan + 0.13425 L-tyrosine + 0.092476 Undecaprenyl diphosphate + 0.14027 UTP + 0.4116 L-valine + 0.0078094 Zinc => 0.092476 Peptidoglycan polymer (n-1 subunits) + 40 ADP + 0.0078094 apoprotein + Produced biomass + 40 proton + 39.9922 hydrogenphosphate + 0.6024 Diphosphate